One subsystem of 45067.5 (emmamglass/PATHGENN), a genome-scale metabolic model of Legionella lansingensis: 10 reactions and 22 genes.
The model file names no subsystems; reactions are grouped by the subsystem or pathway that their identifiers have in BiGG, VMH, KEGG or MetaCyc, so a group may be only a fragment of its pathway.
Gene identifiers with a prefix, such as sdo:SD1155_02160, appear to be sequence matches in KEGG and can belong to other species.

1. Aminomethyltransferase, EC 1.4.4.2, 1.8.1.4, 2.1.2.10
   Glycine + Tetrahydrofolate + NAD <=> 5-10-Methylenetetrahydrofolate + NADH + CO2 + NH3  (cytosol)
   Genes: llg:44548918_00113 or sdo:SD1155_02160 or tex:Teth514_2038 or llg:44548918_00115 or llg:44548918_00111 or bsed:DN745_17140 or llg:44548918_01033 or llg:44548918_00114

2. Phosphoglycolate Phosphatase, Glyoxysomal, EC 3.1.3.18
   2-Phosphoglycolate + H2O => Phosphate + Glycolate  (cytosol)
   Genes: bme:BMEI1446 or llg:44548918_00622

3. (S)-2-Hydroxy-Acid Oxidase, EC 1.1.3.15
   Glycolate + O2 => Glyoxalate + H2O2  (cytosol)
   Genes: nfn:NFRAN_1443

4. 2-Keto-4-Hydroxyglutaric Aldolase, EC 4.1.3.16, 4.1.3.42
   4-Hydroxy-2-oxoglutarate <=> Pyruvate + Glyoxalate  (cytosol)
   Genes: llg:44548918_00844 or llg:44548918_01397

5. Glycolate dehydrogenase (NAD), EC 1.1.1.26, 1.1.1.29, 1.1.99.14
   NAD + Glycolate <=> NADH + Glyoxalate + H+  (cytosol)
   Genes: llg:44548918_00530

6. L-Erythro-3-Methylmalyl-Coa Glyoxylate-Lyase (Propanoyl-Coa-Forming), EC 4.1.3.24
   Glyoxalate + Propionyl-CoA <=> L-erythro-3-Methylmalyl-CoA  (cytosol)
   Genes: llg:44548918_02118

7. (3S)-3-Carboxy-3-Hydroxypropanoyl-Coa Glyoxylate-Lyase (Acetyl-Coa-Forming), EC 4.1.3.24
   Malyl-CoA <=> Acetyl-CoA + Glyoxalate  (cytosol)
   Genes: llg:44548918_02118

8. (R)-3-Hydroxybutanoyl-CoA:NADP+ oxidoreductase, EC 1.1.1.36
   (R)-3-Hydroxybutanoyl-CoA + NADP <=> NADPH + H+ + Acetoacetyl-CoA  (cytosol)
   Genes: llg:44548918_02423 or llg:44548918_02424

9. Nad+ Oxidoreductase, EC 1.17.1.9, 1.2.1.2
   NAD + Formate => NADH + CO2  (cytosol)
   Genes: llg:44548918_00028 or odi:ODI_R3407 or lok:Loa_02721

10. CAT, EC 1.11.1.21, 1.11.1.6
   2 H2O2 => 2 H2O + O2  (cytosol)
   Genes: rsa:RSal33209_0845 or mfz:AOB57_009725

Subsystem: Glyoxylate and dicarboxylate metabolism